Pathway: RNA polymerase - Alteromonas sp. B31-7
KEGG pathway altb03020
Organism: Alteromonas sp. B31-7 (Prokaryotes > Bacteria > other Gammaproteobacteria > Alteromonas)
Projected from a reference pathway through KEGG orthologs, so not all of it need apply to this organism.
Only part of this genome's gene assignments is listed here.
Class: Genetic Information Processing > Transcription

## Genes
rpoA (IUA53_02565): DNA-directed RNA polymerase subunit alpha [K03040; EC 2.7.7.6]
rpoB (IUA53_02020): DNA-directed RNA polymerase subunit beta [K03043; EC 2.7.7.6]
rpoC (IUA53_02025): DNA-directed RNA polymerase subunit beta' [K03046; EC 2.7.7.6]
rpoZ (IUA53_00620): DNA-directed RNA polymerase subunit omega [K03060; EC 2.7.7.6]
